IMPSYN-HIGH-HCO3 in an organism or community that the file does not name
Subsystem of SGB_006 (petemeng/metagenomics-best-practices), a genome-scale metabolic model of an organism or community that the file does not name. It holds 6 reactions and 4 genes.

1. N6-(1,2-dicarboxyethyl)AMP AMP-lyase (fumarate-forming), EC 4.3.2.2
   Adenylosuccinate <-> AMP + Fumarate  (cytosol)
   Genes: SGB_006__k141_4345_1

2. 1-(5'-Phosphoribosyl)-5-amino-4-(N-succinocarboxamide)-imidazole AMP-lyase, EC 4.3.2.2
   SAICAR <-> H+ + Fumarate + AICAR  (cytosol)
   Genes: SGB_006__k141_4345_1

3. 10-Formyltetrahydrofolate:5'-phosphoribosyl-5-amino-4-imidazolecarboxamide formyltransferase, EC 2.1.2.3
   10-Formyltetrahydrofolate + AICAR <-> Tetrahydrofolate + FAICAR  (cytosol)
   Genes: SGB_006__k141_20815_3

4. IMP 1,2-hydrolase (decyclizing), EC 3.5.4.10
   H2O + IMP <-> FAICAR  (cytosol)
   Genes: SGB_006__k141_20815_3

5. NCAIR synthetase and NCAIR mutase, EC 6.3.4.18
   ATP + H2CO3 + AIR -> Phosphate + H+ + ADP + 5'-Phosphoribosyl-4-carboxy-5-aminoimidazole  (cytosol)
   Genes: SGB_006__k141_16355_2

6. 1-(5-Phosphoribosyl)-5-amino-4-carboxyimidazole:L-aspartate ligase (ADP-forming), EC 6.3.2.6
   ATP + L-Aspartate + 5'-Phosphoribosyl-4-carboxy-5-aminoimidazole -> Phosphate + H+ + ADP + SAICAR  (cytosol)
   Genes: SGB_006__k141_16598_7

Genes: SGB_006__k141_4345_1, SGB_006__k141_20815_3, SGB_006__k141_16598_7, SGB_006__k141_16355_2